A KEGG organism pathway
Organism: Candidatus Tokpelaia hoelldoblerii (Prokaryotes > Bacteria > Alphaproteobacteria > Tokpelaia)
Projected from a reference pathway through KEGG orthologs, so not all of it need apply to this organism.

## Reactions
- Hydrogen sulfide => L-Cysteine. O-Acetyl-L-serine + Hydrogen sulfide <=> L-Cysteine + Acetate (R00897, EC 2.5.1.47). Catalysed by cysteine synthase: BHV28_01590.

The pathway described above: Sulfur cycle - Candidatus Tokpelaia hoelldoblerii
KEGG pathway thd01320
Class: Pathway map

## Modules complete in this genome
- Cysteine biosynthesis, serine => cysteine (M00021)
